Oribacterium sp oral taxon 078 str F0262 (ModelSEED/AGORA2_models): genome-scale metabolic model of Oribacterium sp. oral taxon 078
File Oribacterium_sp_oral_taxon_078_str_F0262.xml in the GitHub repository ModelSEED/AGORA2_models.

The model has 979 reactions, 910 metabolites and 571 genes. Metabolites by compartment: cytoplasm 777, extracellular 133.
The model file names no subsystems; reactions are grouped by the subsystem or pathway that their identifiers have in BiGG, VMH, KEGG or MetaCyc, so a group may be only a fragment of its pathway.

Subsystems (reactions, genes):
- Exchange/demand reaction: 142, 107
- Glycerophospholipid metabolism: 128, 10
- Transport: 72, 86
- Fatty acid synthesis: 70, 9
- Transport, extracellular: 64, 36
- Alternate Carbon Metabolism: 51, 52
- Cofactor and Prosthetic Group Biosynthesis: 47, 31
- Nucleotide Salvage Pathway: 44, 30
- Cell Envelope Biosynthesis: 34, 21
- Glycolysis / Gluconeogenesis: 21, 28
- Purine and Pyrimidine Biosynthesis: 18, 24
- Valine, leucine, and isoleucine metabolism: 17, 13
- Peptide metabolism: 15, 2
- Tyrosine, Tryptophan, and Phenylalanine Metabolism: 15, 15
- Pyrimidine synthesis: 12, 2
- Pentose phosphate pathway: 11, 13
- Arginine and proline metabolism: 10, 17
- Reactions with no subsystem: 10, 17
- Cell wall biosynthesis: 10, 6
- Pyruvate metabolism: 9, 14
- Folate Metabolism: 9, 5
- Starch and sucrose metabolism: 8, 4
- Citric Acid Cycle: 7, 11
- Nucleotide interconversion: 6, 5
- Glycine, serine, alanine, and threonine metabolism: 6, 5
- Oxidative Phosphorylation: 6, 12
- Terpenoid backbone biosynthesis: 6, 3
- Methionine Metabolism: 5, 4
- Threonine and Lysine Metabolism: 5, 5
- Methionine and cysteine metabolism: 4, 4
- Alanine and Aspartate Metabolism: 4, 5
- Drug metabolism: 4, 2
- Glutamate metabolism: 4, 5
- Aminosugar metabolism: 3, 2
- Membrane Lipid Metabolism: 3, 4
- Nucleotide Metabolism: 3, 2
- Pyrimidine catabolism: 3, 2
- Galactose metabolism: 3, 2
- Anaplerotic Reactions: 3, 3
- NAD Metabolism: 3, 3
- Lysine metabolism: 2, 1
- Inositol phosphate metabolism: 2, 2
- Amino Acid Metabolism: 2, 4
- Nitrogen metabolism: 2, 2
- Ubiquinone and other terpenoid-quinone biosynthesis: 2, 1
- Ubiquinone Biosynthesis: 2, 1
- Cysteine Metabolism: 2, 2
- ATP-driven transport: 2, 1
- Pyrimidine metabolism: 2, 3
- Glyoxylate and dicarboxylate metabolism: 2, 2
- Inositol Metabolism: 2, 2
- COA SYNTHESIS: 2, 4
- Fructose and mannose metabolism: 2, 3
- Teichoic acid biosynthesis: 2, 1
- Purine synthesis: 2, 2
- Glycine, serine and threonine metabolism: 2, 2
- Glycine and Serine Metabolism: 2, 2
- Lipopolysaccharide biosynthesis: 2, 2
- Central Metabolism: 2, 2
- Methylglyoxal Metabolism: 2, 2
- Valine, leucine and isoleucine degradation: 2, 0
- Peptidoglycan Metabolism: 2, 2
- Pentose and glucuronate interconversions: 1, 1
- Purine catabolism: 1, 1
- Propanoate metabolism: 1, 4
- Energy Production and Conversion: 1, 4
- UREA CYCLE: 1, 3
- Pyruvate Met: 1, 1
- Respiration: 1, 10
- Biotin metabolism: 1, 1
- Vitamin B12 metabolism: 1, 1
- Alternate Carbon and Nitrogen source, Amines and Polyamines Metabolism: 1, 1
- Membrane bioenergetics: 1, 1
- Lysine biosynthesis: 1, 1
- Coenzymes and prosthetic groups: 1, 0
- Fatty acid activation: 1, 4
- Methane metabolism: 1, 1
- Porphyrin and chlorophyll metabolism: 1, 1
- Respiratory chain: 1, 0
- Cholesterol metabolism: 1, 1
- N-Glycan biosynthesis: 1, 1
- One carbon pool by folate: 1, 2
- Glutathione metabolism: 1, 0
- Alternate Carbon and Nitrogen source, Dipeptide Metabolism: 1, 2
- Lipopolysaccharide Biosynthesis / Recycling: 1, 1
- Purine metabolism: 1, 2
- Phenylalanine metabolism: 1, 1
- Nucleotides and nucleic acids: 1, 1
- Nicotinate and nicotinamide metabolism: 1, 1
- CoA Biosynthesis: 1, 0
- Histidine metabolism: 1, 1
- Raffinose Metabolism: 1, 3
- LIPOATE METABOLISM: 1, 2
- PEP-dependent transporter: 1, 1
- Selenoamino acid metabolism: 1, 1
- ROS Detoxification: 1, 1
- Plant polysaccharide degradation: 1, 1
- Cofactor and Prosthetic Group Metabolism: 1, 2
- Thiamine metabolism: 1, 1
- Sulfur metabolism: 1, 2
- Tryptophan metabolism: 1, 2
- Aminosugars metabolism: 1, 2